Valine, leucine and isoleucine degradation in Bacillus subtilis subsp. subtilis str. 168
Subsystem of etl1_transposed_filled_constrained (YahyaFarooqi/AntiGEM), a genome-scale metabolic model of Bacillus subtilis subsp. subtilis str. 168. It holds 3 reactions and 4 genes.
The model file names no subsystems; reactions are grouped by the subsystem or pathway that their identifiers have in BiGG, VMH, KEGG or MetaCyc, so a group may be only a fragment of its pathway.

reaction | equation | compartment | EC | gene rule | PMID
OIVD1r: 2-oxoisovalerate dehydrogenase (acylating; 4-methyl-2-oxopentaoate) | 4-Methyl-2-oxopentanoate + CoA + NAD+ ⇌ CO2 + Isovaleryl-CoA + NADH | cytosol | 1.2.1.25 | bkdAA [BSU24050] and bkdAB [BSU24040] and bkdB [BSU24030] and lpdV [BSU24060] | -
OIVD2: 2-oxoisovalerate dehydrogenase (acylating; 3-methyl-2-oxobutanoate) | 3-Methyl-2-oxobutanoate + CoA + NAD+ → CO2 + Isobutyryl-CoA + NADH | cytosol | 1.2.1.25 | bkdAA [BSU24050] and bkdAB [BSU24040] and bkdB [BSU24030] and lpdV [BSU24060] | -
OIVD3: 2-oxoisovalerate dehydrogenase (acylating; 3-methyl-2-oxopentanoate) | (S)-3-Methyl-2-oxopentanoate + CoA + NAD+ → 2-Methylbutanoyl-CoA + CO2 + NADH | cytosol | 1.2.1.25 | bkdAA [BSU24050] and bkdAB [BSU24040] and bkdB [BSU24030] and lpdV [BSU24060] | -

Genes: bkdAA, bkdAB, bkdB, lpdV